Pathway: Quorum sensing - Pedobacter sp. FW305-3-2-15-E-R2A2
KEGG pathway pedf02024
Organism: Pedobacter sp. FW305-3-2-15-E-R2A2 (Prokaryotes > Bacteria > Bacteroidota > Pedobacter)
Genes are placed on KEGG's reference pathway by orthology. The organism may not use every step.
Only part of this genome's gene assignments is listed here.
Class: Cellular Processes > Cellular community - prokaryotes

Quorum sensing (QS) is a regulatory system that allows bacteria to share information about cell density and adjust gene expression accordingly. All QS bacteria produce and release chemical signal molecules called autoinducers (AIs) that increase in concentration as a function of cell density. The most commonly studied AIs belong to one of the following three categories: acylated homoserine lactones, also referred to as AI-1, used by Gram-negative bacteria; peptide signals, used by Gram-positive bacteria; and AI-2, used by both Gram-negative and Gram-positive bacteria. QS can be divided into at least 4 steps: production of AIs by the bacterial cell; release of AIs, either actively or passively, into the surrounding environment; recognition of AIs by specific receptors; and leading to changes in gene regulation once they exceed a threshold concentration. The processes controlled by QS include virulence, competence, conjugation, antibiotic production, motility, sporulation, and biofilm formation.

Genes
AAFF35_30070: anthranilate synthase component I family protein [K01657; EC 4.1.3.27]
secE (AAFF35_25015): preprotein translocase subunit SecE [K03073]
secG (AAFF35_27690): preprotein translocase subunit SecG [K03075]
secY (AAFF35_26105): preprotein translocase subunit SecY [K03076]
ftsY (AAFF35_01960): fused signal recognition particle receptor [K03110]
yajC (AAFF35_22420): preprotein translocase subunit YajC [K03210]
